AGORA2 Acinetobacter sp RUH2624: Pyruvate metabolism
Organism: Acinetobacter sp RUH2624
19 reactions and 25 genes.

reaction | equation | compartment | EC | gene rule | PMID
aldehyde dehydrogenase (aminoacetaldehyde, nad[c]) | Aminoacetaldehyde + H2O + NAD+ ⇌ Glycine + 2 H+ + NADH | cytosol | 1.2.1.3 | HMPREF0014_RS23000 or HMPREF0014_RS08505 or HMPREF0014_RS14235 or HMPREF0014_RS15980 or HMPREF0014_RS07890 | -
2-Oxogluterate synthase | CO2 + NADH + Succinyl-CoA → 2-Oxoglutarate + CoA + NAD+ | cytosol | 1.2.4.2, 1.8.1.4, 2.3.1.61 | HMPREF0014_RS17305 or HMPREF0014_RS17295 or HMPREF0014_RS17300 | -
alcohol dehydrogenase (glycerol) | D-Glyceraldehyde + H+ + NADH ⇌ Glycerol + NAD+ | cytosol | 1.1.1.1 | HMPREF0014_RS12130 or HMPREF0014_RS13930 or HMPREF0014_RS14220 or HMPREF0014_RS20890 or HMPREF0014_RS17375 | -
L-Lactate dehydrogenase, irreversible | 2 Ferricytochrome c + L-lactate → 2 Ferrocytochrome C + 2 H+ + Pyruvate | cytosol | - | HMPREF0014_RS21595 | -
D-Lactate Dehydrogenase | D-lactate + NAD+ ⇌ H+ + NADH + Pyruvate | cytosol | 1.1.1.28 | HMPREF0014_RS21600 | -
pyruvate oxidase | H2O + Pyruvate + Ubiquinone-8 → Acetate + CO2 + Ubiquinol-8 | cytosol | 1.2.2.2 | HMPREF0014_RS19800 | -
acetate kinase | Acetate + ATP ⇌ Acetyl phosphate + ADP | cytosol | 2.7.2.1 | HMPREF0014_RS22825 | -
phosphotransacetylase | Acetyl-CoA + phosphate ⇌ Acetyl phosphate + CoA | cytosol | 2.3.1.8 | HMPREF0014_RS22830 | -
pyruvate decarboxylase | H+ + Pyruvate → Acetaldehyde + CO2 | cytosol | 4.1.1.1 | HMPREF0014_RS15970 | -
acetaldehyde dehydrogenase (acetylating) | Acetaldehyde + CoA + NAD+ ⇌ Acetyl-CoA + H+ + NADH | cytosol | 1.2.1.10 | - | -
Acetyl-CoA:carbon-dioxide ligase (ADP-forming) | Acetyl-CoA + Carboxybiotin-carboxyl-carrier protein → Holocarboxylase (biotin covalent bound to Lys residue of apoC) + Malonyl-CoA | cytosol | 6.4.1.2 | HMPREF0014_RS22190 and HMPREF0014_RS18210 | -
L-Lactate dehydrogenase (ubiquinone) | L-lactate + Ubiquinone-8 → Pyruvate + Ubiquinol-8 | cytosol | 1.1.2.3 | HMPREF0014_RS21595 | -
L-Lactate dehydrogenase (menaquinone) | L-lactate + Menaquinone 8 → Menaquinol 8 + Pyruvate | cytosol | 1.1.2.3 | HMPREF0014_RS21595 | -
Malic Enzyme (NADP) | L-malate + NADP+ → CO2 + NADPH + Pyruvate | cytosol | 1.1.1.40 | HMPREF0014_RS15610 | -
phosphoenolpyruvate carboxylase, reversible | H+ + Oxaloacetate + phosphate ⇌ CO2 + H2O + Phosphoenolpyruvate | cytosol | 4.1.1.31 | HMPREF0014_RS20960 | -
D-Lactate dehydrogenase irreversible | 2 Ferricytochrome c + D-lactate → 2 Ferrocytochrome C + 2 H+ + Pyruvate | cytosol | 1.1.2.4, 1.1.2.5 | HMPREF0014_RS21600 | -
Hydroxyacylglutathione Hydrolase | H2O + (R)-S-lactoylglutathionate(1-) → Reduced glutathione + H+ + D-lactate | cytosol | 3.1.2.6 | HMPREF0014_RS14700 | -
Lactoylglutathione Lyase | Reduced glutathione + methylglyoxal → (R)-S-lactoylglutathionate(1-) | cytosol | 4.4.1.5 | HMPREF0014_RS15855 | -
D-lactate dehydrogenase | D-lactate + Ubiquinone-8 → Pyruvate + Ubiquinol-8 | cytosol | 1.1.2.4 | HMPREF0014_RS21600 | -